fatty acid beta-oxidation II (peroxisome) in an organism or community that the file does not name
Subsystem of 1496.5987.PATRIC.KEGGprot.bhi (csbl/cdifficile_diet_interactions), a genome-scale metabolic model of an organism or community that the file does not name. It holds 3 reactions and 6 genes.
The model file names no subsystems; reactions are grouped by the subsystem or pathway that their identifiers have in BiGG, VMH, KEGG or MetaCyc, so a group may be only a fragment of its pathway.
Identifiers like acac:EYQ97_00785 are KEGG genes, often of other species, which seem to stand in for this genome's matching genes.

1. Acyl-Coa Oxidase (rxn35693_c), EC 1.3.3.6
   Hexanoyl-CoA + O2 -> H2O2 + (2E)-Hexenoyl-CoA  (cytosol)
   Genes: acac:EYQ97_00785 or ctc:CTC_01387 or nth:Nther_1881 or fnu:FN1424 or cdf:CD630_10540 or psyt:DSAG12_01122

2. Acyl-Coa Oxidase (rxn35692_c), EC 1.3.3.6
   Myristoyl-CoA + O2 -> (2E)-Tetradecenoyl-CoA + H2O2  (cytosol)
   Genes: psyt:DSAG12_01122

3. Acyl-Coa Oxidase (rxn35691_c), EC 1.3.3.6
   O2 + Palmitoyl-CoA -> (2E)-Hexadecenoyl-CoA + H2O2  (cytosol)
   Genes: psyt:DSAG12_01122